Methionine and cysteine metabolism in Faecalibacterium prausnitzii SL3 3
Subsystem of AGORA2 Faecalibacterium prausnitzii SL3 3, a genome-scale metabolic model of Faecalibacterium prausnitzii SL3 3, version 2.01. It holds 18 reactions and 25 genes.

1. Adenosylhomocysteinase, EC 3.3.1.1
   S-Adenosyl-L-homocysteine + H2O ⇌ Adenosine + L-homocysteine  (cytosol)
   Genes: g.2830.peg.2223
   MetaNetX MNXR578

2. O-Acetyl-L-homoserine acetate-lyase, EC 2.5.1.49
   O-Acetyl-L-homoserine + Reduced thioredoxin + thiosulfate(2-) ⇌ Acetate + H+ + L-homocysteine + Sulfite + Oxidized thioredoxin  (cytosol)
   Genes: 657322.3.peg.307 or 657322.3.peg.326
   MetaNetX MNXR93985

3. cysteine synthase (Thiosulfate), EC 2.5.1.47
   O-Acetyl-L-serine + Reduced thioredoxin + thiosulfate(2-) ⇌ Acetate + L-cysteine + H+ + Sulfite + Oxidized thioredoxin  (cytosol)
   Genes: 657322.3.peg.1099 or 657322.3.peg.290 or 657322.3.peg.390
   MetaNetX MNXR82091

4. L-methionine-S-oxide reductase, reversible, EC 1.8.4.13, 1.8.4.14
   L-Methionine Sulfoxide + Reduced thioredoxin ⇌ H2O + L-methionine + Oxidized thioredoxin  (cytosol)
   Genes: g.2830.peg.2811
   MetaNetX MNXR83306

5. Methionine Adenosyltransferase, EC 2.5.1.6
   ATP + H2O + L-methionine → S-Adenosyl-L-methionine + phosphate + Diphosphate  (cytosol)
   Genes: g.2830.peg.2699
   Rhea 21083; KEGG R00177; MetaNetX MNXR101407

6. Cystathionine Beta-Synthase, EC 4.2.1.22
   L-homocysteine + L-serine → L-cystathionine + H2O  (cytosol)
   Genes: 657322.3.1099_5.peg or 657322.3.290_5.peg or 657322.3.390_5.peg
   Rhea 10115; KEGG R01290; MetaNetX MNXR97019

7. Methionine Synthase, EC 2.1.1.13
   5-Methyltetrahydrofolate + L-homocysteine → H+ + L-methionine + 5,6,7,8-Tetrahydrofolate  (cytosol)
   Genes: 657322.3.1449.peg
   Rhea 11175; KEGG R00946; MetaNetX MNXR101481

8. S-adenosylhomocysteine nucleosidase reversible, EC 3.2.2.9
   S-Adenosyl-L-homocysteine + H2O ⇌ Adenine + S-Ribosyl-L-homocysteine  (cytosol)
   Genes: g.2830.peg.664 and g.2830.peg.664
   MetaNetX MNXR579

9. S-ribosylhomocysteine cleavage enzyme, EC 4.4.1.21
   S-Ribosyl-L-homocysteine → 4,5-dihydroxy-2,3-pentanedione + L-homocysteine  (cytosol)
   Genes: g.2830.peg.1159
   MetaNetX MNXR4623

10. homoserine O-trans-acetylase, EC 2.3.1.31
   Acetyl-CoA + L-homoserine ⇌ O-Acetyl-L-homoserine + CoA  (cytosol)
   Genes: g.2830.peg.64
   MetaNetX MNXR3046

11. O-acetylhomoserine (thiol)-lyase, EC 2.5.1.49
   O-Acetyl-L-homoserine + Hydrogen sulfide → Acetate + H+ + L-homocysteine  (cytosol)
   Genes: 657322.3.307.peg or 657322.3.326.peg
   MetaNetX MNXR30666

12. homoserine O-succinyltransferase, EC 2.3.1.46
   L-homoserine + Succinyl-CoA → CoA + O-Succinyl-L-homoserine  (cytosol)
   Genes: 657322.3.327.peg
   MetaNetX MNXR3051

13. O-succinylhomoserine lyase (H2S), irreversible, EC 4.2.99.9
   Hydrogen sulfide + O-Succinyl-L-homoserine → H+ + L-homocysteine + Succinate  (cytosol)
   Genes: g.2830.peg.2651 or g.2830.peg.2961
   MetaNetX MNXR32404

14. 3-Mercaptolactate:NAD+ Oxidoreductase, EC 1.1.1.27
   3-Mercaptolactate + NAD+ ⇌ H+ + 3-mercaptopyruvate + NADH  (cytosol)
   Genes: g.2830.peg.2044
   MetaNetX MNXR69411

15. Serine acetyltransferase (EC 2.3.1.30)
   Acetyl-CoA + L-serine → O-Acetyl-L-serine + CoA  (cytosol)
   Genes: 657322.3.1571_1.peg or 657322.3.1636_1.peg
   MetaNetX MNXR4808

16. cysteine synthase, EC 2.5.1.47
   O-Acetyl-L-serine + Hydrogen sulfide → Acetate + L-cysteine + H+  (cytosol)
   Genes: 657322.3.1099_5.peg or 657322.3.290_5.peg or 657322.3.390_5.peg
   MetaNetX MNXR30965

17. Sulfate reductase, EC 1.8.2.1
   2 Ferrocytochrome C + 2 H+ + sulfate → 2 Ferricytochrome c + H2O + Sulfite  (cytosol)
   MetaNetX MNXR69925

18. L-Serine Ammonia-Lyase Ec:4.3.1.17
   L-serine → Ammonium + Pyruvate  (cytosol)
   Genes: g.2830.peg.2822 and g.2830.peg.2006
   MetaNetX MNXR84190

Genes: g.2830.peg.2223, g.2830.peg.664, 657322.3.307.peg, 657322.3.326.peg, 657322.3.peg.307, 657322.3.peg.326, 657322.3.1099_5.peg, 657322.3.290_5.peg, 657322.3.390_5.peg, 657322.3.peg.1099, 657322.3.peg.290, 657322.3.peg.390, g.2830.peg.64, 657322.3.327.peg, g.2830.peg.2044, g.2830.peg.2699, 657322.3.1449.peg, g.2830.peg.2811, g.2830.peg.1159, 657322.3.1571_1.peg, 657322.3.1636_1.peg, g.2830.peg.2651, g.2830.peg.2961, g.2830.peg.2822, g.2830.peg.2006